Aromatic Acid Breakdown in an organism or community that the file does not name
Subsystem of SRR9220134.asm1 (Gibbons-Lab/2021_microbiome_course_data), a genome-scale metabolic model of an organism or community that the file does not name. It holds 4 reactions and 7 genes.
The model file names no subsystems; reactions are grouped by the subsystem or pathway that their identifiers have in BiGG, VMH, KEGG or MetaCyc, so a group may be only a fragment of its pathway.

1. HPA permease
   3 Hydroxyphenylacetic acid C8H8O3 [periplasm] + H+ [periplasm] => 3 Hydroxyphenylacetic acid C8H8O3 [cytosol] + H+ [cytosol]
   Genes: k141_110_42

2. HPA monooxygenase, EC 1.14.13.3, 1.14.14.9
   3 Hydroxyphenylacetic acid C8H8O3 + H+ + NADH + O2 => 3-4-Dihydroxyphenylacetate + H2O + NAD+  (cytosol)
   Genes: k141_215_128

3. OPET decarboxylase
   5-Carboxy-2-oxohept-3-enedioate + H+ => 2-Hydroxyhepta-2-4-dienedioate + CO2  (cytosol)
   Genes: k141_12_11

4. Phenylacetic acid transport via outer membrane porin
   Phenylacetic acid [extracellular space] <=> Phenylacetic acid [periplasm]
   Genes: k141_110_25 or k141_15_21 or k141_227_20 or k141_235_1